One subsystem of blankName (saracardoso/Metabolic_Models), a genome-scale metabolic model of Homo sapiens: 4034 reactions and 586 genes (part 2 of 21).

173. Mitochondrial Carrier (Mc) Tcdb:2.A.29.7.2
   citrate [mitochondria] + oxalate [cytosol] <=> citrate [cytosol] + oxalate [mitochondria]
   Genes: SLC25A1
   Evidence: PMID 14598172, 16919238, 17173541, 18406340, 8132483

174. MAR06292
   H+ [cytosol] + isocitrate [cytosol] + oxalate [mitochondria] => H+ [mitochondria] + isocitrate [mitochondria] + oxalate [cytosol]
   Genes: SLC25A1
   Evidence: PMID 14598172

175. MAR06297
   isocitrate [mitochondria] + PEP [cytosol] <=> isocitrate [cytosol] + PEP [mitochondria]
   Genes: SLC25A1
   Evidence: PMID 14598172

176. MAR06290
   H+ [cytosol] + isocitrate [cytosol] + succinate [mitochondria] => H+ [mitochondria] + isocitrate [mitochondria] + succinate [cytosol]
   Genes: SLC25A1
   Evidence: PMID 14598172

177. Mitochondrial Carrier (Mc) Tcdb:2.A.29.7.2
   isocitrate [mitochondria] + malate [cytosol] <=> isocitrate [cytosol] + malate [mitochondria]
   Genes: SLC25A1
   Evidence: PMID 14598172, 16919238, 17173541, 18406340, 8132483

178. MAR06291
   H+ [cytosol] + isocitrate [cytosol] + malate [mitochondria] => H+ [mitochondria] + isocitrate [mitochondria] + malate [cytosol]
   Genes: SLC25A1
   Evidence: PMID 14598172

179. Mitochondrial Carrier (Mc) Tcdb:2.A.29.7.2
   isocitrate [mitochondria] + succinate [cytosol] <=> isocitrate [cytosol] + succinate [mitochondria]
   Genes: SLC25A1
   Evidence: PMID 14598172, 16919238, 17173541, 18406340, 8132483

180. MAR06986
   isocitrate [cytosol] => isocitrate [peroxisome] Closed in the default model.

181. Mitochondrial Carrier (Mc) Tcdb:2.A.29.7.2
   isocitrate [mitochondria] + oxalate [cytosol] <=> isocitrate [cytosol] + oxalate [mitochondria]
   Genes: SLC25A1
   Evidence: PMID 14598172, 16919238, 17173541, 18406340, 8132483

182. Transport of Isocitrate
   isocitrate [extracellular] <=> isocitrate [cytosol]

183. MAR06296
   cis-aconitate [cytosol] + H+ [cytosol] + oxalate [mitochondria] => cis-aconitate [mitochondria] + H+ [mitochondria] + oxalate [cytosol]
   Genes: SLC25A1
   Evidence: PMID 14598172

184. Mitochondrial Carrier (Mc) Tcdb:2.A.29.7.2
   cis-aconitate [mitochondria] + succinate [cytosol] <=> cis-aconitate [cytosol] + succinate [mitochondria]
   Genes: SLC25A1
   Evidence: PMID 14598172, 16919238, 17173541, 18406340, 8132483

185. MAR06295
   cis-aconitate [cytosol] + H+ [cytosol] + malate [mitochondria] => cis-aconitate [mitochondria] + H+ [mitochondria] + malate [cytosol]
   Genes: SLC25A1
   Evidence: PMID 14598172

186. Mitochondrial Carrier (Mc) Tcdb:2.A.29.7.2
   cis-aconitate [mitochondria] + malate [cytosol] <=> cis-aconitate [cytosol] + malate [mitochondria]
   Genes: SLC25A1
   Evidence: PMID 14598172, 16919238, 17173541, 18406340, 8132483

187. Mitochondrial Carrier (Mc) Tcdb:2.A.29.7.2
   cis-aconitate [mitochondria] + oxalate [cytosol] <=> cis-aconitate [cytosol] + oxalate [mitochondria]
   Genes: SLC25A1
   Evidence: PMID 14598172, 16919238, 17173541, 18406340, 8132483

188. Transport of Cis-Aconitate, Extracellular
   cis-aconitate [cytosol] + 3 Na+ [cytosol] => 3 Na+ [extracellular] + cis-aconitate [extracellular] Closed in the default model.

189. MAR03949
   malate [mitochondria] + OAA [cytosol] => malate [cytosol] + OAA [mitochondria] Closed in the default model.

190. MAR04855
   fumarate [cytosol] + malate [mitochondria] <=> fumarate [mitochondria] + malate [cytosol]
   Genes: SLC25A11
   Evidence: PMID 14598172, 17173541, 18406340, 10585886, 4424886, 4441366, 5099217, 8329439

191. MAR04865
   malate [cytosol] + Pi [mitochondria] => malate [mitochondria] + Pi [cytosol]
   Genes: SLC25A10
   Evidence: PMID 14598172, 10585886, 4424886, 4441366, 5099217, 8329439 Closed in the default model.

192. MAR04867
   malate [cytosol] + sulfate [mitochondria] => malate [mitochondria] + sulfate [cytosol]
   Genes: SLC25A10
   Evidence: PMID 14598172, 10585886, 4424886, 4441366, 5099217, 8329439 Closed in the default model.

193. MAR01913
   2 ATP [cytosol] + 2 H2O [cytosol] + sulfate [cytosol] => 2 ADP [cytosol] + 2 H+ [cytosol] + 2 Pi [cytosol] + sulfate [extracellular]
   Evidence: PMID 15297262 Closed in the default model.

194. MAR01914
   HCO3- [cytosol] + sulfate [extracellular] => HCO3- [extracellular] + sulfate [cytosol]
   Genes: SLC26A3 or SLC26A8 or SLC26A1 or SLC26A7 or SLC26A2 or SLC26A9 or SLC26A11
   Evidence: PMID 12759755 Closed in the default model.

195. MAR06069
   HCO3- [cytosol] + lithocholate [extracellular] + S-glutathionyl-2-4-dinitrobenzene [cytosol] <=> HCO3- [extracellular] + lithocholate [cytosol] + S-glutathionyl-2-4-dinitrobenzene [extracellular]
   Genes: SLCO1A2 and SLCO1B3
   Evidence: PMID 11076394, 11076396, 14579113

196. MAR06070
   HCO3- [cytosol] + lithocholate [extracellular] + S-glutathionyl-ethacrynic acid [cytosol] <=> HCO3- [extracellular] + lithocholate [cytosol] + S-glutathionyl-ethacrynic acid [extracellular]
   Genes: SLCO1A2 and SLCO1B3
   Evidence: PMID 11076394, 11076396, 14579113

197. MAR06087
   HCO3- [cytosol] + S-glutathionyl-2-4-dinitrobenzene [cytosol] + sulfoglycolithocholate [extracellular] <=> HCO3- [extracellular] + S-glutathionyl-2-4-dinitrobenzene [extracellular] + sulfoglycolithocholate [cytosol]
   Genes: SLCO1A2 and SLCO1B3
   Evidence: PMID 11076394, 11076396, 14579113

198. MAR06090
   HCO3- [cytosol] + S-glutathionyl-2-4-dinitrobenzene [cytosol] + sulfotaurolithocholate [extracellular] <=> HCO3- [extracellular] + S-glutathionyl-2-4-dinitrobenzene [extracellular] + sulfotaurolithocholate [cytosol]
   Genes: SLCO1A2 and SLCO1B3
   Evidence: PMID 11076394, 11076396, 14579113

199. MAR06134
   dehydroepiandrosterone sulfate [extracellular] + HCO3- [cytosol] + S-glutathionyl-2-4-dinitrobenzene [cytosol] <=> dehydroepiandrosterone sulfate [cytosol] + HCO3- [extracellular] + S-glutathionyl-2-4-dinitrobenzene [extracellular]
   Genes: SLCO1B1
   Evidence: PMID 14579113, 11076396

200. MAR07951
   dehydroepiandrosterone sulfate [cytosol] <=> dehydroepiandrosterone sulfate [endoplasmic reticulum]

201. Dhea Transport by ABCa11
   ATP [cytosol] + dehydroepiandrosterone sulfate [cytosol] + H2O [cytosol] => ADP [cytosol] + dehydroepiandrosterone sulfate [extracellular] + H+ [cytosol] + Pi [cytosol]
   Genes: ABCC11 Closed in the default model.

202. MAR06133
   dehydroepiandrosterone sulfate [extracellular] + glutathionyl-leukotriene C4 [cytosol] + HCO3- [cytosol] => dehydroepiandrosterone sulfate [cytosol] + glutathionyl-leukotriene C4 [extracellular] + HCO3- [extracellular]
   Genes: SLCO1B1
   Evidence: PMID 14579113, 11076396 Closed in the default model.

203. MAR06142
   20-hydroxy-arachidonate [cytosol] + glutathionyl-leukotriene C4 [extracellular] + HCO3- [extracellular] => 20-hydroxy-arachidonate [extracellular] + glutathionyl-leukotriene C4 [cytosol] + HCO3- [cytosol]
   Genes: SLCO1B1
   Evidence: PMID 14579113, 11076396 Closed in the default model.

204. MAR01898
   glutathionyl-leukotriene C4 [cytosol] + HCO3- [cytosol] + noradrenaline [extracellular] => glutathionyl-leukotriene C4 [extracellular] + HCO3- [extracellular] + noradrenaline [cytosol]
   Genes: SLC7A9 or SLCO1A2 or SLCO1B3
   Evidence: PMID 14579113 Closed in the default model.

205. MAR06143
   20-hydroxy-arachidonate [cytosol] + HCO3- [extracellular] + S-glutathionyl-2-4-dinitrobenzene [extracellular] => 20-hydroxy-arachidonate [extracellular] + HCO3- [cytosol] + S-glutathionyl-2-4-dinitrobenzene [cytosol]
   Genes: SLCO1B1
   Evidence: PMID 14579113, 11076396 Closed in the default model.

206. MAR01878
   HCO3- [cytosol] + taurocholate [extracellular] => HCO3- [extracellular] + taurocholate [cytosol]
   Genes: SLCO1A2 or SLCO4A1 or SLCO1B3 or SLCO1B1 Closed in the default model.

207. MAR06144
   20-hydroxy-arachidonate [cytosol] + HCO3- [extracellular] + S-glutathionyl-ethacrynic acid [extracellular] => 20-hydroxy-arachidonate [extracellular] + HCO3- [cytosol] + S-glutathionyl-ethacrynic acid [cytosol]
   Genes: SLCO1B1
   Evidence: PMID 14579113, 11076396 Closed in the default model.

208. MAR01899
   HCO3- [cytosol] + noradrenaline [extracellular] + S-glutathionyl-2-4-dinitrobenzene [cytosol] => HCO3- [extracellular] + noradrenaline [cytosol] + S-glutathionyl-2-4-dinitrobenzene [extracellular]
   Genes: SLC7A9 or SLCO1A2 or SLCO1B3
   Evidence: PMID 14579113 Closed in the default model.

209. MAR06161
   bilirubin-monoglucuronoside [extracellular] + HCO3- [cytosol] + S-glutathionyl-2-4-dinitrobenzene [cytosol] <=> bilirubin-monoglucuronoside [cytosol] + HCO3- [extracellular] + S-glutathionyl-2-4-dinitrobenzene [extracellular]
   Genes: SLCO1B1
   Evidence: PMID 14579113, 11076396

210. MAR06258
   bilirubin-monoglucuronoside [cytosol] => bilirubin-monoglucuronoside [extracellular]
   Genes: SLC22A10
   Evidence: PMID 12883891, 12856180, 11023036, 1554704, 18021224, 4553030, 793184, 8725559, 8781017, 12739169 Closed in the default model.

211. MAR06107
   bilirubin-monoglucuronoside [extracellular] + GSH [cytosol] + HCO3- [cytosol] => bilirubin-monoglucuronoside [cytosol] + GSH [extracellular] + HCO3- [extracellular]
   Genes: SLCO1B1
   Evidence: PMID 11076394, 11076396, 14579113 Closed in the default model.

212. MAR08633
   ATP [cytosol] + bilirubin-monoglucuronoside [cytosol] + H2O [cytosol] => ADP [cytosol] + bilirubin-monoglucuronoside [extracellular] + H+ [cytosol] + Pi [cytosol]
   Genes: ABCC1

213. MAR06160
   bilirubin-monoglucuronoside [extracellular] + glutathionyl-leukotriene C4 [cytosol] + HCO3- [cytosol] => bilirubin-monoglucuronoside [cytosol] + glutathionyl-leukotriene C4 [extracellular] + HCO3- [extracellular]
   Genes: SLCO1B1
   Evidence: PMID 14579113, 11076396 Closed in the default model.

214. Glucuronidated Compound Transport
   bilirubin-monoglucuronoside [cytosol] => bilirubin-monoglucuronoside [endoplasmic reticulum] Closed in the default model.

215. MAR01897
   ATP [endoplasmic reticulum] + bilirubin-monoglucuronoside [endoplasmic reticulum] + H2O [endoplasmic reticulum] => ADP [endoplasmic reticulum] + bilirubin-monoglucuronoside [extracellular] + H+ [endoplasmic reticulum] + Pi [endoplasmic reticulum]
   Genes: ABCC2 or ABCC1
   Evidence: PMID 16983557, 16847695 Closed in the default model.

216. MAR06162
   bilirubin-monoglucuronoside [extracellular] + HCO3- [cytosol] + S-glutathionyl-ethacrynic acid [cytosol] => bilirubin-monoglucuronoside [cytosol] + HCO3- [extracellular] + S-glutathionyl-ethacrynic acid [extracellular]
   Genes: SLCO1B1
   Evidence: PMID 14579113, 11076396 Closed in the default model.

217. MAR06198
   HCO3- [cytosol] + prostaglandin F1alpha [extracellular] + S-glutathionyl-ethacrynic acid [cytosol] <=> HCO3- [extracellular] + prostaglandin F1alpha [cytosol] + S-glutathionyl-ethacrynic acid [extracellular]
   Genes: SLCO1B1
   Evidence: PMID 14579113, 11076396

218. MAR06201
   HCO3- [cytosol] + prostaglandin F2alpha [extracellular] + S-glutathionyl-ethacrynic acid [cytosol] <=> HCO3- [extracellular] + prostaglandin F2alpha [cytosol] + S-glutathionyl-ethacrynic acid [extracellular]
   Genes: SLCO1B1
   Evidence: PMID 14579113, 11076396

219. MAR06219
   GSH [cytosol] + HCO3- [cytosol] + LTD4 [extracellular] <=> GSH [extracellular] + HCO3- [extracellular] + LTD4 [cytosol]
   Genes: SLCO2A1
   Evidence: PMID 11076394, 11076396, 14579113

220. MAR06220
   20-hydroxy-arachidonate [cytosol] + GSH [extracellular] + HCO3- [extracellular] => 20-hydroxy-arachidonate [extracellular] + GSH [cytosol] + HCO3- [cytosol]
   Genes: SLCO2A1
   Evidence: PMID 11076394, 11076396, 14579113 Closed in the default model.

221. MAR08771
   ATP [cytosol] + GSH [cytosol] + H2O [cytosol] => ADP [cytosol] + GSH [mitochondria] + H+ [cytosol] + Pi [cytosol] Closed in the default model.

222. MAR04436
   GSH [cytosol] + HCO3- [cytosol] + histamine [extracellular] => GSH [extracellular] + HCO3- [extracellular] + histamine [cytosol]
   Genes: SLCO1A2 and SLCO1B3
   Evidence: PMID 14579113 Closed in the default model.

223. MAR06222
   GSH [cytosol] + HCO3- [cytosol] + leukotriene B4 [extracellular] <=> GSH [extracellular] + HCO3- [extracellular] + leukotriene B4 [cytosol]
   Genes: SLCO2A1
   Evidence: PMID 11076394, 11076396, 14579113

224. MAR06223
   GSH [cytosol] + HCO3- [cytosol] + leukotriene F4 [extracellular] <=> GSH [extracellular] + HCO3- [extracellular] + leukotriene F4 [cytosol]
   Genes: SLCO2A1
   Evidence: PMID 11076394, 11076396, 14579113

225. MAR06224
   GSH [cytosol] + HCO3- [cytosol] + prostaglandin A1 [extracellular] <=> GSH [extracellular] + HCO3- [extracellular] + prostaglandin A1 [cytosol]
   Genes: SLCO2A1
   Evidence: PMID 11076394, 11076396, 14579113

226. MAR06227
   GSH [cytosol] + HCO3- [cytosol] + prostaglandin B2 [extracellular] <=> GSH [extracellular] + HCO3- [extracellular] + prostaglandin B2 [cytosol]
   Genes: SLCO2A1
   Evidence: PMID 11076394, 11076396, 14579113

227. MAR06231
   GSH [cytosol] + HCO3- [cytosol] + prostaglandin D2 [extracellular] <=> GSH [extracellular] + HCO3- [extracellular] + prostaglandin D2 [cytosol]
   Genes: SLCO2A1
   Evidence: PMID 11076394, 11076396, 14579113

228. MAR06233
   GSH [cytosol] + HCO3- [cytosol] + prostaglandin E1 [extracellular] <=> GSH [extracellular] + HCO3- [extracellular] + prostaglandin E1 [cytosol]
   Genes: SLCO2A1
   Evidence: PMID 11076394, 11076396, 14579113

229. Resistance-Nodulation-Cell Division (Rnd) Tcdb:2.A.60.1.2
   GSH [cytosol] + HCO3- [cytosol] + 10-HETE [extracellular] <=> 10-HETE [cytosol] + GSH [extracellular] + HCO3- [extracellular]
   Genes: SLCO2A1
   Evidence: PMID 11076394, 11076396, 14579113

230. Transport of W-Hydroxyl Arachidonic Acid, Active Transport
   10-HETE [cytosol] + ATP [cytosol] + H2O [cytosol] => ADP [cytosol] + H+ [cytosol] + Pi [cytosol] + 10-HETE [extracellular]
   Evidence: PMID 24653705, 9831619, 5555776, 23104810 Closed in the default model.

231. Resistance-Nodulation-Cell Division (Rnd) Tcdb:2.A.60.1.5
   glutathionyl-leukotriene C4 [cytosol] + HCO3- [cytosol] + 10-HETE [extracellular] => 10-HETE [cytosol] + glutathionyl-leukotriene C4 [extracellular] + HCO3- [extracellular]
   Genes: SLCO1B1
   Evidence: PMID 11076396, 14579113 Closed in the default model.

232. Transport of W-Hydroxyl Arachidonic Acid, Diffusion
   10-HETE [cytosol] => 10-HETE [extracellular] Closed in the default model.

233. Resistance-Nodulation-Cell Division (Rnd) Tcdb:2.A.60.1.5
   HCO3- [cytosol] + S-glutathionyl-2-4-dinitrobenzene [cytosol] + 10-HETE [extracellular] => 10-HETE [cytosol] + HCO3- [extracellular] + S-glutathionyl-2-4-dinitrobenzene [extracellular]
   Genes: SLCO1B1
   Evidence: PMID 11076396, 14579113 Closed in the default model.

234. Transport of Phosphoenolpyruvate, EC 1.5.1.2
   HCO3- [extracellular] + PEP [cytosol] <=> HCO3- [cytosol] + PEP [extracellular]

235. MAR01900
   HCO3- [cytosol] + noradrenaline [extracellular] + S-glutathionyl-ethacrynic acid [cytosol] => HCO3- [extracellular] + noradrenaline [cytosol] + S-glutathionyl-ethacrynic acid [extracellular]
   Genes: SLC7A9 or SLCO1A2 or SLCO1B3
   Evidence: PMID 14579113 Closed in the default model.

236. Transport of Deoxycholate, Antiport with Bicarbonate
   3alpha,12alpha-dihydroxy-5beta-cholanate [cytosol] + HCO3- [extracellular] <=> HCO3- [cytosol] + 3alpha,12alpha-dihydroxy-5beta-cholanate [extracellular]
   Evidence: PMID 9334206

237. MAR01901
   glutathionyl-leukotriene C4 [cytosol] + HCO3- [cytosol] + serotonin [extracellular] => glutathionyl-leukotriene C4 [extracellular] + HCO3- [extracellular] + serotonin [cytosol]
   Genes: SLC7A9 or SLCO1A2 or SLCO1B3
   Evidence: PMID 14579113 Closed in the default model.

238. Transport of Taurodeoxycholate, Antiport with Bicarbonate
   HCO3- [extracellular] + taurodeoxycholate [cytosol] <=> HCO3- [cytosol] + taurodeoxycholate [extracellular]
   Evidence: PMID 9334206

239. MAR01902
   HCO3- [cytosol] + serotonin [extracellular] + S-glutathionyl-2-4-dinitrobenzene [cytosol] => HCO3- [extracellular] + serotonin [cytosol] + S-glutathionyl-2-4-dinitrobenzene [extracellular]
   Genes: SLC7A9 or SLCO1A2 or SLCO1B3
   Evidence: PMID 14579113 Closed in the default model.

240. Transport of 5Beta-Cholestane-3Alpha, 7Alpha, 12Alpha, 24S, 25-Pentol, Atiport with Bicarbonate
   HCO3- [extracellular] + 5beta-cholestane-3alpha,7alpha,12alpha,24s,25-pentol [cytosol] => HCO3- [cytosol] + 5beta-cholestane-3alpha,7alpha,12alpha,24s,25-pentol [extracellular]
   Evidence: PMID 9334206 Closed in the default model.

241. MAR01903
   HCO3- [cytosol] + serotonin [extracellular] + S-glutathionyl-ethacrynic acid [cytosol] => HCO3- [extracellular] + serotonin [cytosol] + S-glutathionyl-ethacrynic acid [extracellular]
   Genes: SLC7A9 or SLCO1A2 or SLCO1B3
   Evidence: PMID 14579113 Closed in the default model.

242. Malonate Transport, Antiport with Bicarbonate
   HCO3- [extracellular] + malonate [cytosol] => HCO3- [cytosol] + malonate [extracellular]
   Evidence: PMID 3627105 Closed in the default model.

243. MAR01904
   acetylcholine [extracellular] + glutathionyl-leukotriene C4 [cytosol] + HCO3- [cytosol] => acetylcholine [cytosol] + glutathionyl-leukotriene C4 [extracellular] + HCO3- [extracellular]
   Genes: SLC7A9 or SLCO1A2 or SLCO1B3
   Evidence: PMID 14579113 Closed in the default model.

244. MAR06245
   acetylcholine [cytosol] => acetylcholine [extracellular]
   Genes: SLC22A2 or SLC22A3 or SLC22A1
   Evidence: PMID 12883891 Closed in the default model.

245. MAR01905
   acetylcholine [extracellular] + HCO3- [cytosol] + S-glutathionyl-2-4-dinitrobenzene [cytosol] => acetylcholine [cytosol] + HCO3- [extracellular] + S-glutathionyl-2-4-dinitrobenzene [extracellular]
   Genes: SLC7A9 or SLCO1A2 or SLCO1B3
   Evidence: PMID 14579113 Closed in the default model.

246. MAR07681
   3 acetylcholine [cytosol] + 2 ATP [cytosol] + 2 H2O [cytosol] => 3 acetylcholine [extracellular] + 2 ADP [cytosol] + 2 H+ [cytosol] + 2 Pi [cytosol]
   Genes: SLC18A3 Closed in the default model.

247. MAR01906
   acetylcholine [extracellular] + HCO3- [cytosol] + S-glutathionyl-ethacrynic acid [cytosol] => acetylcholine [cytosol] + HCO3- [extracellular] + S-glutathionyl-ethacrynic acid [extracellular]
   Genes: SLC7A9 or SLCO1A2 or SLCO1B3
   Evidence: PMID 14579113 Closed in the default model.

248. MAR08363
   acetylcholine [cytosol] => acetylcholine [nucleus] Closed in the default model.

249. Acetylcholine Secretion via Secretory Vesicle (ATP Driven)
   acetylcholine [cytosol] + ATP [cytosol] + H2O [cytosol] => acetylcholine [extracellular] + ADP [cytosol] + H+ [cytosol] + Pi [cytosol]
   Genes: SLC18A3
   Evidence: PMID 12827358, 15383652 Closed in the default model.

250. MAR06216
   acetylcholine [extracellular] + GSH [cytosol] + HCO3- [cytosol] => acetylcholine [cytosol] + GSH [extracellular] + HCO3- [extracellular]
   Genes: SLCO1A2 and SLCO1B3
   Evidence: PMID 14579113 Closed in the default model.

251. Ursodeoxycholic acid 3-sulfate transport via bicarbonate countertransport
   HCO3- [cytosol] + Ursodeoxycholic acid 3-sulfate [extracellular] <=> HCO3- [extracellular] + Ursodeoxycholic acid 3-sulfate [cytosol]
   Genes: SLCO1B3 or SLCO1B1
   Evidence: PMID 19131563

252. Ursodeoxycholic acid 3-sulfate ABC bile acid transporter
   ATP [cytosol] + H2O [cytosol] + Ursodeoxycholic acid 3-sulfate [cytosol] => ADP [cytosol] + H+ [cytosol] + Pi [cytosol] + Ursodeoxycholic acid 3-sulfate [extracellular]
   Genes: ABCC2 or ABCC3 or ABCG2 or ABCC4
   Evidence: PMID 19131563, 25210150 Closed in the default model.

253. MAR01907
   dopamine [extracellular] + glutathionyl-leukotriene C4 [cytosol] + HCO3- [cytosol] => dopamine [cytosol] + glutathionyl-leukotriene C4 [extracellular] + HCO3- [extracellular]
   Genes: SLC7A9 or SLCO1A2 or SLCO1B3
   Evidence: PMID 14579113 Closed in the default model.

254. MAR06732
   dopamine [cytosol] => dopamine [extracellular]
   Genes: SLC22A2 or SLC22A3 or SLC29A4 or SLC22A1
   Evidence: PMID 12883891 Closed in the default model.

255. MAR01908
   dopamine [extracellular] + HCO3- [cytosol] + S-glutathionyl-2-4-dinitrobenzene [cytosol] => dopamine [cytosol] + HCO3- [extracellular] + S-glutathionyl-2-4-dinitrobenzene [extracellular]
   Genes: SLC7A9 or SLCO1A2 or SLCO1B3
   Evidence: PMID 14579113 Closed in the default model.

256. MAR07636
   2 ATP [cytosol] + 3 dopamine [cytosol] + 2 H2O [cytosol] => 2 ADP [cytosol] + 3 dopamine [extracellular] + 2 H+ [cytosol] + 2 Pi [cytosol]
   Genes: SLC18A1 or SLC18A2

257. MAR01909
   dopamine [extracellular] + HCO3- [cytosol] + S-glutathionyl-ethacrynic acid [cytosol] => dopamine [cytosol] + HCO3- [extracellular] + S-glutathionyl-ethacrynic acid [extracellular]
   Genes: SLC7A9 or SLCO1A2 or SLCO1B3
   Evidence: PMID 14579113 Closed in the default model.

258. Secretion of Dopamine via Secretory Vesicle (ATP Driven), EC 2.1.1.6
   ATP [cytosol] + dopamine [cytosol] + H2O [cytosol] => ADP [cytosol] + dopamine [extracellular] + H+ [cytosol] + Pi [cytosol]
   Genes: SLC18A1 or SLC18A2
   Evidence: PMID 12827358, 15383652 Closed in the default model.

259. MAR06217
   dopamine [extracellular] + GSH [cytosol] + HCO3- [cytosol] => dopamine [cytosol] + GSH [extracellular] + HCO3- [extracellular]
   Genes: SLCO1A2 and SLCO1B3
   Evidence: PMID 14579113 Closed in the default model.

260. MAR06733
   dopamine [extracellular] + 2 Na+ [extracellular] => dopamine [cytosol] + 2 Na+ [cytosol]
   Genes: SLC6A2 or SLC6A3 Closed in the default model.

261. MAR09614
   dopamine [extracellular] + Na+ [extracellular] => dopamine [cytosol] + Na+ [cytosol]
   Genes: SLC6A3 Closed in the default model.

262. Dopa Transport by Ent4
   dopamine [extracellular] + H+ [extracellular] => dopamine [cytosol] + H+ [cytosol]
   Genes: SLC29A4 Closed in the default model.

263. MAR04433
   glutathionyl-leukotriene C4 [cytosol] + HCO3- [cytosol] + histamine [extracellular] => glutathionyl-leukotriene C4 [extracellular] + HCO3- [extracellular] + histamine [cytosol]
   Genes: SLCO1A2 and SLCO1B3
   Evidence: PMID 14579113 Closed in the default model.

264. MAR04999
   histamine [cytosol] => histamine [extracellular]
   Genes: SLC22A2 or SLC22A3 or SLC22A1
   Evidence: PMID 12883891 Closed in the default model.

265. MAR04434
   HCO3- [cytosol] + histamine [extracellular] + S-glutathionyl-2-4-dinitrobenzene [cytosol] => HCO3- [extracellular] + histamine [cytosol] + S-glutathionyl-2-4-dinitrobenzene [extracellular]
   Genes: SLCO1A2 and SLCO1B3
   Evidence: PMID 14579113 Closed in the default model.

266. MAR07633
   2 ATP [cytosol] + 2 H2O [cytosol] + 3 histamine [cytosol] => 2 ADP [cytosol] + 2 H+ [cytosol] + 3 histamine [extracellular] + 2 Pi [cytosol]
   Genes: SLC18A1 or SLC18A2

267. MAR04435
   HCO3- [cytosol] + histamine [extracellular] + S-glutathionyl-ethacrynic acid [cytosol] => HCO3- [extracellular] + histamine [cytosol] + S-glutathionyl-ethacrynic acid [extracellular]
   Genes: SLCO1A2 and SLCO1B3
   Evidence: PMID 14579113 Closed in the default model.

268. Histamine Secretion via Secretory Vesicle (ATP Driven), EC 2.7.1.1
   ATP [cytosol] + H2O [cytosol] + histamine [cytosol] => ADP [cytosol] + H+ [cytosol] + histamine [extracellular] + Pi [cytosol]
   Genes: SLC18A1 or SLC18A2
   Evidence: PMID 12827358, 15383652 Closed in the default model.

269. S-Adenosyl-L-Methionine:Histamine N-Tele-Methyltransferase, Extracellular
   histamine + SAM => H+ + SAH + N-methylhistamine  (extracellular)
   Genes: HNMT
   Evidence: PMID 12358773 Closed in the default model.

270. Facilitated Diffusion Through Uniport Oct1 into Extracellular Space, EC 3.6.3.44
   N-methylhistamine [cytosol] <=> N-methylhistamine [extracellular]
   Genes: SLC22A3
   Evidence: PMID 12883891, 16648665

271. MAR04946
   2 HCO3- [cytosol] + sulfate [extracellular] => 2 HCO3- [extracellular] + sulfate [cytosol]
   Genes: SLC26A3 or SLC26A8 or SLC26A1 or SLC26A7 or SLC26A2 or SLC26A9 or SLC26A11
   Evidence: PMID 12759755 Closed in the default model.

272. MAR06530
   chloride [extracellular] + 2 sulfate [cytosol] => chloride [cytosol] + 2 sulfate [extracellular]
   Genes: SLC26A6

273. MAR07699
   2 Na+ [extracellular] + sulfate [extracellular] => 2 Na+ [cytosol] + sulfate [cytosol]
   Genes: SLC13A1 or SLC13A4 Closed in the default model.

274. MAR07770
   sulfate [cytosol] <=> sulfate [lysosome]

275. MAR09626
   sulfate [endoplasmic reticulum] <=> sulfate [cytosol]

276. Active Transport, EC 4.1.3.6
   ATP [cytosol] + H2O [cytosol] + sulfate [cytosol] => ADP [cytosol] + H+ [cytosol] + Pi [cytosol] + sulfate [extracellular]
   Evidence: PMID 15297262 Closed in the default model.

277. MAR07700
   3 Na+ [extracellular] + sulfate [extracellular] => 3 Na+ [cytosol] + sulfate [cytosol]
   Genes: SLC13A1 Closed in the default model.

278. Transport of 5-Hydroxyindoleacetate
   sulfate [cytosol] + 5-hydroxyindoleacetate [extracellular] <=> 5-hydroxyindoleacetate [cytosol] + sulfate [extracellular]
   Genes: SLC4A1

279. MAR08736
   oxalate [cytosol] + 2 sulfate [extracellular] => oxalate [extracellular] + 2 sulfate [cytosol]
   Genes: SLC26A6

280. MAR07902
   2 HCO3- [cytosol] + oxalate [extracellular] => 2 HCO3- [extracellular] + oxalate [cytosol]
   Genes: SLC26A3 or SLC26A1 or SLC26A2

281. MAR06531
   2 chloride [extracellular] + oxalate [cytosol] => 2 chloride [cytosol] + oxalate [extracellular]
   Genes: SLC26A6

282. MAR06331
   oxalate [cytosol] + Pi [mitochondria] => oxalate [mitochondria] + Pi [cytosol]
   Genes: SLC25A10
   Evidence: PMID 14598172, 10585886, 4424886, 4441366, 5099217, 8329439 Closed in the default model.

283. Transport of Quinolinic Acid
   sulfate [cytosol] + quinolinate [extracellular] <=> quinolinate [cytosol] + sulfate [extracellular]
   Genes: SLC22A6

284. MAR09590
   2 H+ [extracellular] + sulfate [extracellular] => 2 H+ [cytosol] + sulfate [cytosol]
   Genes: SLC26A1 or SLC26A2 Closed in the default model.

285. Folate Transport by Oats
   folate [extracellular] + sulfate [cytosol] => folate [cytosol] + sulfate [extracellular]
   Genes: SLC22A7 or SLC22A8 or SLC22A11 Closed in the default model.

286. Transport of Methylmalonate, Antiport with Sulphate
   methylmalonate [cytosol] + sulfate [extracellular] => sulfate [cytosol] + methylmalonate [extracellular]
   Evidence: PMID 18213522 Closed in the default model.

287. Transport of Methylmalonate, Antiport with Sulphite
   methylmalonate [cytosol] + sulfite [extracellular] <=> sulfite [cytosol] + methylmalonate [extracellular]
   Evidence: PMID 18213522

288. Transport of Methylmalonate, Antiport with Thio-Sulphate
   methylmalonate [cytosol] + thiosulfate [extracellular] <=> thiosulfate [cytosol] + methylmalonate [extracellular]
   Evidence: PMID 18213522

289. MAR03951
   Na+ [cytosol] + sulfite [cytosol] <=> Na+ [extracellular] + sulfite [extracellular]

290. MAR04184, EC 1.8.2.1
   2 ferricytochrome C [mitochondria] + H2O [cytosol] + sulfite [cytosol] => 2 ferrocytochrome C [mitochondria] + 2 H+ [cytosol] + sulfate [cytosol]
   Genes: SUOX
   Evidence: PMID 17459792 Closed in the default model.

291. MAR04864
   succinate [cytosol] + sulfite [mitochondria] <=> succinate [mitochondria] + sulfite [cytosol]
   Genes: SLC25A10
   Evidence: PMID 14598172, 10585886, 4424886, 4441366, 5099217, 8329439

292. MAR04854
   fumarate [cytosol] + succinate [mitochondria] => fumarate [mitochondria] + succinate [cytosol]
   Genes: SLC25A10
   Evidence: PMID 14598172, 17173541, 18406340, 10585886, 4424886, 4441366, 5099217, 8329439 Closed in the default model.

293. MAR04862
   Pi [mitochondria] + succinate [cytosol] => Pi [cytosol] + succinate [mitochondria]
   Genes: SLC25A10
   Evidence: PMID 14598172, 10585886, 4424886, 4441366, 5099217, 8329439 Closed in the default model.

294. MAR04863
   succinate [cytosol] + sulfate [mitochondria] => succinate [mitochondria] + sulfate [cytosol]
   Genes: SLC25A10
   Evidence: PMID 14598172, 10585886, 4424886, 4441366, 5099217, 8329439 Closed in the default model.

295. MAR06987
   succinate [cytosol] <=> succinate [peroxisome]

296. MAR05432
   HCO3- [cytosol] + Na+ [cytosol] => HCO3- [extracellular] + Na+ [extracellular]
   Genes: SLC4A7

297. MAR05448
   HCO3- [cytosol] + 2 Na+ [cytosol] => HCO3- [extracellular] + 2 Na+ [extracellular]
   Genes: SLC4A4 or SLC4A5
   Evidence: PMID 14722772 Closed in the default model.

298. MAR06062
   glycolithocholate [extracellular] + GSH [cytosol] + HCO3- [cytosol] => glycolithocholate [cytosol] + GSH [extracellular] + HCO3- [extracellular]
   Genes: SLCO1A2 and SLCO1B3
   Evidence: PMID 11076394, 11076396, 14579113 Closed in the default model.

299. MAR06066
   GSH [cytosol] + HCO3- [cytosol] + sulfoglycolithocholate [extracellular] => GSH [extracellular] + HCO3- [extracellular] + sulfoglycolithocholate [cytosol]
   Genes: SLCO1A2 and SLCO1B3
   Evidence: PMID 11076394, 11076396, 14579113 Closed in the default model.

300. MAR06067
   GSH [cytosol] + HCO3- [cytosol] + sulfotaurolithocholate [extracellular] => GSH [extracellular] + HCO3- [extracellular] + sulfotaurolithocholate [cytosol]
   Genes: SLCO1A2 and SLCO1B3
   Evidence: PMID 11076394, 11076396, 14579113 Closed in the default model.

301. MAR06392
   ATP [cytosol] + H2O [cytosol] + sulfotaurolithocholate [cytosol] => ADP [cytosol] + H+ [cytosol] + Pi [cytosol] + sulfotaurolithocholate [extracellular]
   Genes: ABCC1
   Evidence: PMID 17404808

302. MAR06089
   glutathionyl-leukotriene C4 [cytosol] + HCO3- [cytosol] + sulfotaurolithocholate [extracellular] => glutathionyl-leukotriene C4 [extracellular] + HCO3- [extracellular] + sulfotaurolithocholate [cytosol]
   Genes: SLCO1A2 and SLCO1B3
   Evidence: PMID 11076394, 11076396, 14579113 Closed in the default model.

303. MAR06091
   HCO3- [cytosol] + S-glutathionyl-ethacrynic acid [cytosol] + sulfotaurolithocholate [extracellular] => HCO3- [extracellular] + S-glutathionyl-ethacrynic acid [extracellular] + sulfotaurolithocholate [cytosol]
   Genes: SLCO1A2 and SLCO1B3
   Evidence: PMID 11076394, 11076396, 14579113 Closed in the default model.

304. MAR09621
   Na+ [extracellular] + sulfotaurolithocholate [extracellular] => Na+ [cytosol] + sulfotaurolithocholate [cytosol]
   Genes: SLC10A6 Closed in the default model.

305. MAR06068
   glutathionyl-leukotriene C4 [cytosol] + HCO3- [cytosol] + lithocholate [extracellular] => glutathionyl-leukotriene C4 [extracellular] + HCO3- [extracellular] + lithocholate [cytosol]
   Genes: SLCO1A2 and SLCO1B3
   Evidence: PMID 11076394, 11076396, 14579113 Closed in the default model.

306. Transport of Lithocholate, Active Transport, EC 6.3.2.11
   ATP [cytosol] + H2O [cytosol] + lithocholate [cytosol] => ADP [cytosol] + H+ [cytosol] + lithocholate [extracellular] + Pi [cytosol]
   Genes: ABCB11 or ABCC3 or ABCC11
   Evidence: PMID 19498215 Closed in the default model.

307. Transport of Lithocholate, Sodium Symport
   lithocholate [cytosol] + Na+ [cytosol] <=> lithocholate [extracellular] + Na+ [extracellular]
   Genes: SLC10A1
   Evidence: PMID 19498215

308. Transport of Lithocholate, Intracellular
   lithocholate [peroxisome] <=> lithocholate [cytosol]

309. MAR06071
   glutathionyl-leukotriene C4 [cytosol] + HCO3- [cytosol] + taurolithocholate [extracellular] => glutathionyl-leukotriene C4 [extracellular] + HCO3- [extracellular] + taurolithocholate [cytosol]
   Genes: SLCO1A2 and SLCO1B3
   Evidence: PMID 11076394, 11076396, 14579113 Closed in the default model.

310. Transprot of Taurolithocholate, Peroxisomal
   taurolithocholate [cytosol] <=> taurolithocholate [peroxisome]

311. MAR06072
   HCO3- [cytosol] + S-glutathionyl-2-4-dinitrobenzene [cytosol] + taurolithocholate [extracellular] => HCO3- [extracellular] + S-glutathionyl-2-4-dinitrobenzene [extracellular] + taurolithocholate [cytosol]
   Genes: SLCO1A2 and SLCO1B3
   Evidence: PMID 11076394, 11076396, 14579113 Closed in the default model.

312. MAR06073
   HCO3- [cytosol] + S-glutathionyl-ethacrynic acid [cytosol] + taurolithocholate [extracellular] => HCO3- [extracellular] + S-glutathionyl-ethacrynic acid [extracellular] + taurolithocholate [cytosol]
   Genes: SLCO1A2 and SLCO1B3
   Evidence: PMID 11076394, 11076396, 14579113 Closed in the default model.

313. MAR06074
   glutathionyl-leukotriene C4 [cytosol] + glycolithocholate [extracellular] + HCO3- [cytosol] => glutathionyl-leukotriene C4 [extracellular] + glycolithocholate [cytosol] + HCO3- [extracellular]
   Genes: SLCO1A2 and SLCO1B3
   Evidence: PMID 11076394, 11076396, 14579113 Closed in the default model.

314. MAR06075
   glycolithocholate [extracellular] + HCO3- [cytosol] + S-glutathionyl-2-4-dinitrobenzene [cytosol] => glycolithocholate [cytosol] + HCO3- [extracellular] + S-glutathionyl-2-4-dinitrobenzene [extracellular]
   Genes: SLCO1A2 and SLCO1B3
   Evidence: PMID 11076394, 11076396, 14579113 Closed in the default model.

315. MAR06076
   glycolithocholate [extracellular] + HCO3- [cytosol] + S-glutathionyl-ethacrynic acid [cytosol] => glycolithocholate [cytosol] + HCO3- [extracellular] + S-glutathionyl-ethacrynic acid [extracellular]
   Genes: SLCO1A2 and SLCO1B3
   Evidence: PMID 11076394, 11076396, 14579113 Closed in the default model.

316. MAR06077
   glutathionyl-leukotriene C4 [cytosol] + HCO3- [cytosol] + ursodeoxycholate [extracellular] => glutathionyl-leukotriene C4 [extracellular] + HCO3- [extracellular] + ursodeoxycholate [cytosol]
   Genes: SLCO1A2 and SLCO1B3
   Evidence: PMID 11076394, 11076396, 14579113 Closed in the default model.

317. Transport of Bile Acid, Ursodeoxycholate, Active Transport
   ATP [cytosol] + H2O [cytosol] + ursodeoxycholate [cytosol] => ADP [cytosol] + H+ [cytosol] + Pi [cytosol] + ursodeoxycholate [extracellular]
   Genes: ABCC2 or ABCB11 or ABCC3 or ABCC4
   Evidence: PMID 19498215 Closed in the default model.

318. MAR06078
   HCO3- [cytosol] + S-glutathionyl-2-4-dinitrobenzene [cytosol] + ursodeoxycholate [extracellular] => HCO3- [extracellular] + S-glutathionyl-2-4-dinitrobenzene [extracellular] + ursodeoxycholate [cytosol]
   Genes: SLCO1A2 and SLCO1B3
   Evidence: PMID 11076394, 11076396, 14579113 Closed in the default model.

319. MAR06079
   HCO3- [cytosol] + S-glutathionyl-ethacrynic acid [cytosol] + ursodeoxycholate [extracellular] => HCO3- [extracellular] + S-glutathionyl-ethacrynic acid [extracellular] + ursodeoxycholate [cytosol]
   Genes: SLCO1A2 and SLCO1B3
   Evidence: PMID 11076394, 11076396, 14579113 Closed in the default model.

320. Ursodeoxycholic acid transport via bicarbonate countertransport
   HCO3- [cytosol] + ursodeoxycholate [extracellular] => HCO3- [extracellular] + ursodeoxycholate [cytosol]
   Genes: SLCO1B3 or SLCO1B1 or SLC51A or SLC51B
   Evidence: PMID 25210150, 26579438 Closed in the default model.

321. Ursodeoxycholic acid transport via sodium cotransport
   2 Na+ [extracellular] + ursodeoxycholate [extracellular] => 2 Na+ [cytosol] + ursodeoxycholate [cytosol]
   Genes: SLC10A1 or SLC10A2
   Evidence: PMID 25210150, 26579438 Closed in the default model.

322. MAR06080
   glutathionyl-leukotriene C4 [cytosol] + HCO3- [cytosol] + tauroursodeoxycholate [extracellular] => glutathionyl-leukotriene C4 [extracellular] + HCO3- [extracellular] + tauroursodeoxycholate [cytosol]
   Genes: SLCO1A2 and SLCO1B3
   Evidence: PMID 11076394, 11076396, 14579113 Closed in the default model.

323. MAR06081
   HCO3- [cytosol] + S-glutathionyl-2-4-dinitrobenzene [cytosol] + tauroursodeoxycholate [extracellular] => HCO3- [extracellular] + S-glutathionyl-2-4-dinitrobenzene [extracellular] + tauroursodeoxycholate [cytosol]
   Genes: SLCO1A2 and SLCO1B3
   Evidence: PMID 11076394, 11076396, 14579113 Closed in the default model.

324. MAR06082
   HCO3- [cytosol] + S-glutathionyl-ethacrynic acid [cytosol] + tauroursodeoxycholate [extracellular] => HCO3- [extracellular] + S-glutathionyl-ethacrynic acid [extracellular] + tauroursodeoxycholate [cytosol]
   Genes: SLCO1A2 and SLCO1B3
   Evidence: PMID 11076394, 11076396, 14579113 Closed in the default model.

325. MAR06083
   glutathionyl-leukotriene C4 [cytosol] + glycoursodeoxycholate [extracellular] + HCO3- [cytosol] => glutathionyl-leukotriene C4 [extracellular] + glycoursodeoxycholate [cytosol] + HCO3- [extracellular]
   Genes: SLCO1A2 and SLCO1B3
   Evidence: PMID 11076394, 11076396, 14579113 Closed in the default model.

326. MAR06084
   glycoursodeoxycholate [extracellular] + HCO3- [cytosol] + S-glutathionyl-2-4-dinitrobenzene [cytosol] => glycoursodeoxycholate [cytosol] + HCO3- [extracellular] + S-glutathionyl-2-4-dinitrobenzene [extracellular]
   Genes: SLCO1A2 and SLCO1B3
   Evidence: PMID 11076394, 11076396, 14579113 Closed in the default model.

327. MAR06085
   glycoursodeoxycholate [extracellular] + HCO3- [cytosol] + S-glutathionyl-ethacrynic acid [cytosol] => glycoursodeoxycholate [cytosol] + HCO3- [extracellular] + S-glutathionyl-ethacrynic acid [extracellular]
   Genes: SLCO1A2 and SLCO1B3
   Evidence: PMID 11076394, 11076396, 14579113 Closed in the default model.

328. MAR06086
   glutathionyl-leukotriene C4 [cytosol] + HCO3- [cytosol] + sulfoglycolithocholate [extracellular] => glutathionyl-leukotriene C4 [extracellular] + HCO3- [extracellular] + sulfoglycolithocholate [cytosol]
   Genes: SLCO1A2 and SLCO1B3
   Evidence: PMID 11076394, 11076396, 14579113 Closed in the default model.

329. MAR06088
   HCO3- [cytosol] + S-glutathionyl-ethacrynic acid [cytosol] + sulfoglycolithocholate [extracellular] => HCO3- [extracellular] + S-glutathionyl-ethacrynic acid [extracellular] + sulfoglycolithocholate [cytosol]
   Genes: SLCO1A2 and SLCO1B3
   Evidence: PMID 11076394, 11076396, 14579113 Closed in the default model.

Subsystem: Transport reactions